Path2Models BMID000000142509: Glycosylphosphatidylinositol(GPI)-anchor biosynthesis
Organism: Naumovozyma castellii (strain ATCC 76901 / CBS 4309 / NBRC 1992 / NRRL Y-12630)
10 reactions and 17 genes.
The model assigns no subsystems; reactions are grouped by the KEGG pathway of their KEGG reaction, so a group may be only a fragment of its pathway. Arrows are two-way because the pipeline did not curate directions.

- UDP + MNXM9315 ⇌ UDP-N-acetyl-alpha-D-glucosamine(2-) + a 1-phosphatidyl-1D-myo-inositol in the intracellular. R05916_c (EC 2.4.1.198), encoded by NCAS_0D01620 or NCAS_0A07430 or NCAS_0F01190 or NCAS_0G03890 or NCAS_0C02080 or NCAS_0C01170. KEGG R05916.
- H2O + MNXM9315 ⇌ acetate + MNXM7902 in the intracellular. MNXR16366_i (EC 3.5.1.89), encoded by NCAS_0C00380. KEGG R05917.
- CoA + MNXM9282 ⇌ MNXM7902 + palmitoyl-CoA in the intracellular. R05918_c (EC 2.3.-.-), encoded by NCAS_0A09430. KEGG R05918.
- Dolichyl phosphate + MNXM9293 ⇌ Dolichyl phosphate D-mannose + MNXM9282 in the intracellular. R05919_c, encoded by NCAS_0B09020 or NCAS_0D01790. KEGG R05919.
- Dolichyl phosphate D-mannose + MNXM9301 ⇌ MNXM7903 + Dolichyl phosphate in the intracellular. R05922_c (EC 2.4.1.-), encoded by NCAS_0D00860. KEGG R05922.
- sn-glycero-3-phosphoethanolamine zwitterion + MNXM7903 ⇌ MNXM13348 + 1,2-diacyl-sn-glycerol in the intracellular. MNXR60657_i, encoded by NCAS_0F02690 or NCAS_0C05800. KEGG R08107.
- 1,2-diacyl-sn-glycerol + MNXM9300 ⇌ sn-glycero-3-phosphoethanolamine zwitterion + MNXM9293 in the intracellular. MNXR59964_i (EC 2.7.-.-), encoded by NCAS_0B08260. KEGG R05920.
- sn-glycero-3-phosphoethanolamine zwitterion + MNXM9331 ⇌ MNXM13363 + 1,2-diacyl-sn-glycerol in the intracellular. MNXR59966_i (EC 2.7.-.-), encoded by NCAS_0A09220. KEGG R05924.
- Dolichyl phosphate + MNXM9266 ⇌ Dolichyl phosphate D-mannose + MNXM7903 in the intracellular. MNXR36357_i, encoded by NCAS_0H02350. KEGG R07129.
- Dolichyl phosphate + MNXM9301 ⇌ Dolichyl phosphate D-mannose + MNXM9300 in the intracellular. MNXR36237_i (EC 2.4.1.-), encoded by NCAS_0E01470. KEGG R05921.

Genes: NCAS_0D01620, NCAS_0A07430, NCAS_0F01190, NCAS_0G03890, NCAS_0C02080, NCAS_0C01170, NCAS_0B09020, NCAS_0D01790, NCAS_0F02690, NCAS_0C05800, NCAS_0C00380, NCAS_0D00860, NCAS_0B08260, NCAS_0A09430, NCAS_0E01470, NCAS_0H02350, NCAS_0A09220